One subsystem of bin_018 (David-Lee86/min-com-choc), a genome-scale metabolic model of an organism or community that the file does not name: 8 reactions and 4 genes.

reaction | equation | compartment | EC | gene rule | PMID
Hydroxybenzoate octaprenyltransferase | all-trans-octaprenyl diphosphate + 4-Hydroxybenzoate => 4-hydroxy-3-octaprenylbenzoate + diphosphate | cytosol | - | bin_018_contig192_28461_29294_+ | -
Octaprenyl-hydroxybenzoate decarboxylase | H+ + 4-hydroxy-3-octaprenylbenzoate => 2-octaprenylphenol + CO2 | cytosol | - | - | -
rxn03394 | 2-octaprenylphenol + dioxygen + NADPH + H+ => 3-(all-trans-octaprenyl)benzene-1,2-diol + H2O + NADP+ | cytosol | - | - | -
2-octaprenyl-6-hydroxyphenyl methylase | S-adenosyl-L-methionine + 3-(all-trans-octaprenyl)benzene-1,2-diol => H+ + 2-methoxy-6-(all-trans-octaprenyl)phenol + S-adenosyl-L-homocysteine | cytosol | - | (bin_018_contig164_21183_21509_+) or (bin_018_contig164_21652_21783_+) | -
2-OCTAPRENYL-6-METHOXYPHENOL-HYDROX-RXN | 2-methoxy-6-(all-trans-octaprenyl)phenol + dioxygen + NADPH + H+ => 2-methoxy-6-all trans-octaprenyl-1,4-benzoquinol + H2O + NADP+ | cytosol | - | - | -
2-Octaprenyl-6-methoxy-benzoquinol methylase | S-adenosyl-L-methionine + 2-methoxy-6-all trans-octaprenyl-1,4-benzoquinol => H+ + S-adenosyl-L-homocysteine + 6-methoxy-3-methyl-2-all-trans-octaprenyl-1,4-benzoquinol | cytosol | - | bin_018_contig49_2821_3609_- | -
2-octaprenyl-3-methyl-6-methoxy-1,4-benzoquinol hydroxylase | 6-methoxy-3-methyl-2-all-trans-octaprenyl-1,4-benzoquinol + dioxygen + a reduced two electron carrier => 3-demethylubiquinol-8 + H2O + an oxidized electron carrier | cytosol | - | - | -
3-Dimethylubiquinonol 3-methyltransferase | S-adenosyl-L-methionine + 3-demethylubiquinol-8 => H+ + ubiquinol-8 + S-adenosyl-L-homocysteine | cytosol | - | (bin_018_contig164_21183_21509_+) or (bin_018_contig164_21652_21783_+) | -

Genes: bin_018_contig192_28461_29294_+, bin_018_contig164_21183_21509_+, bin_018_contig164_21652_21783_+, bin_018_contig49_2821_3609_-

Subsystem: ubiquinol-8 biosynthesis (prokaryotic)